Purine metabolism in an organism or community that the file does not name
Subsystem of iCBI665 (TrinhLab/ctherm-gem), a genome-scale metabolic model of an organism or community that the file does not name. It holds 3 reactions and 4 genes.
The model file names no subsystems; reactions are grouped by the subsystem or pathway that their identifiers have in BiGG, VMH, KEGG or MetaCyc, so a group may be only a fragment of its pathway.

1. ATP IDP phosphotransferase, EC 2.7.4.6
   ATP + IDP → ADP + ITP  (cytosol_0)
   Genes: CLO1313_RS07615_CDS_1

2. 1 5 Phosphoribosyl 5 amino 4 imidazolecarboxamide pyrophosphate phosphoribosyltransferase, EC 2.4.2.7
   PPi + H+ + AICAR → PRPP + 5-Amino-4-imidazolecarboxyamide  (cytosol_0)
   Genes: CLO1313_RS04660_CDS_1 or CLO1313_RS04650_CDS_1

3. GMP diphosphate 5 phospho alpha D ribosyltransferase, EC 2.4.2.22, 2.4.2.7, 2.4.2.8
   PRPP + Guanine → PPi + H+ + GMP  (cytosol_0)
   Genes: CLO1313_RS14875_CDS_1 or CLO1313_RS04650_CDS_1